2702.438 (emmamglass/bacterialvaginosis_interactions): Fructose and mannose metabolism
Organism: Gardnerella vaginalis
8 reactions and 8 genes.
The model file names no subsystems; reactions are grouped by the subsystem or pathway that their identifiers have in BiGG, VMH, KEGG or MetaCyc, so a group may be only a fragment of its pathway.
Identifiers like bad:BAD_0422 are KEGG genes, often of other species, which seem to stand in for this genome's matching genes.

reaction | equation | compartment | EC | gene rule | PMID
alpha-D-Glucose aldose-ketose-isomerase | ALPHA-D-GLUCOSE ⇌ D-Fructose | cytosol | 5.3.1.5 | bad:BAD_0422 | -
ATP:D-fructose 6-phosphotransferase | ATP + D-Fructose ⇌ ADP + H+ + 6-O-phosphonato-beta-D-fructofuranose | cytosol | 2.7.1.1, 2.7.1.4 | gvh:HMPREF9231_0350 | -
L-Fuculose-1-Phosphate Lactaldehyde-Lyase | L-Fuculose1-phosphate ⇌ L-Lactaldehyde + Glycerone-phosphate | cytosol | 4.1.2.17 | rpne:NCTC8284_00979 | -
D-Fructose 1-phosphate D-glyceraldehyde-3-phosphate-lyase | D-fructose-1-phosphate ⇌ D-Glyceraldehyde + Glycerone-phosphate | cytosol | 4.1.2.13 | gvh:HMPREF9231_1338 | -
L-fucose:NAD+ 1-oxidoreductase | L-Fucose + NAD ⇌ L-Fucono-1,5-lactone + NADH + H+ | cytosol | 1.1.1.122 | gvg:HMPREF0421_20694 | -
D-Mannose 6-phosphate 1,6-phosphomutase | D-Mannose1-phosphate ⇌ D-mannose-6-phosphate | cytosol | 5.4.2.8 | hea:HL652_03140 | -
L-Fuconate hydro-lyase | L-Fuconate → 2-Dehydro-3-deoxy-L-fuconate + H2O | cytosol | 4.2.1.68 | gvg:HMPREF0421_20695 | -
Mannose-1-Phosphate Guanylyltransferase | GTP + D-Mannose1-phosphate → GDP-mannose + PPi | cytosol | 2.7.7.13 | ful:C4N20_04100 | -